Cardiolipin Biosynthesis CL(i-12:0/17:0/22:0/i-22:0) (SMP0224714)

Organism: Homo sapiens
Category: Metabolite Pathway / Metabolic

Summary
Cardiolipin (CL) is an important component of the inner mitochondrial membrane where it constitutes about 20% of the total lipid composition. It is essential for the optimal function of numerous enzymes that are involved in mitochondrial energy metabolism (Wikipedia). Cardiolipin biosynthesis occurs mainly in the mitochondria, but there also exists an alternative synthesis route for CDP-diacylglycerol that takes place in the endoplasmic reticulum. This second route may supplement this pathway. All membrane-localized enzymes are coloured dark green in the image. First, dihydroxyacetone phosphate (or glycerone phosphate) from glycolysis is used by the cytosolic enzyme glycerol-3-phosphate dehydrogenase [NAD(+)] to synthesize sn-glycerol 3-phosphate. Second, the mitochondrial outer membrane enzyme glycerol-3-phosphate acyltransferase esterifies an acyl-group to the sn-1 position of sn-glycerol 3-phosphate to form 1-acyl-sn-glycerol 3-phosphate (lysophosphatidic acid or LPA). Third, the enzyme 1-acyl-sn-glycerol-3-phosphate acyltransferase converts LPA into phosphatidic acid (PA or 1,2-diacyl-sn-glycerol 3-phosphate) by esterifying an acyl-group to the sn-2 position of the glycerol backbone. PA is then transferred to the inner mitochondrial membrane to continue cardiolipin synthesis. Fourth, magnesium-dependent phosphatidate cytidylyltransferase catalyzes the conversion of PA into CDP-diacylglycerol. Fifth, CDP-diacylglycerol--glycerol-3-phosphate 3-phosphatidyltransferase synthesizes phosphatidylglycerophosphate (PGP). Sixth, phosphatidylglycerophosphatase and protein-tyrosine phosphatase dephosphorylates PGP to form phosphatidylglycerol (PG). Last, cardiolipin synthase catalyzes the synthesis of cardiolipin by transferring a phosphatidyl group from a second CDP-diacylglycerol to PG. It requires a divalent metal cation cofactor.

References
PMID 16678169, PMID 21173190, PMID 22409430, PMID 18238778, PMID 16460752, PMID 24549054, PMID 7772607, PMID 14702039, PMID 17974005